One subsystem of EMBL GEMs Microvirga massiliensis JC119, a genome-scale metabolic model of Microvirga massiliensis JC119: 7 reactions and 9 genes.
The model file names no subsystems; reactions are grouped by the subsystem or pathway that their identifiers have in BiGG, VMH, KEGG or MetaCyc, so a group may be only a fragment of its pathway.

1. Malate synthase, EC 2.3.3.9
   Acetyl-CoA + Glyoxylate + H2O => CoA + H+ + L-Malate  (cytosol)
   Genes: WP_046862900.1

2. Malic enzyme (NAD), EC 1.1.1.39
   L-Malate + NAD+ => CO2 + NADH + Pyruvate  (cytosol)
   Genes: WP_046866549.1

3. Malic enzyme (NADP), EC 1.1.1.40
   L-Malate + NADP+ => CO2 + NADPH + Pyruvate  (cytosol)
   Genes: WP_046862118.1 or WP_048708266.1

4. Inorganic diphosphatase, EC 3.6.1.1
   H2O + Diphosphate => H+ + 2 Phosphate  (cytosol)
   Genes: WP_046861717.1 or WP_046863391.1 or WP_046863550.1

5. Inorganic triphosphatase, EC 3.6.1.25
   H2O + Inorganic triphosphate => H+ + Phosphate + Diphosphate  (cytosol)
   Genes: WP_046863391.1 or WP_046863550.1

6. Phosphoenolpyruvate carboxylase, EC 4.1.1.31
   CO2 + H2O + Phosphoenolpyruvate => H+ + Oxaloacetate + Phosphate  (cytosol)
   Genes: WP_046864967.1

7. Phosphoenolpyruvate carboxykinase, EC 4.1.1.49
   ATP + Oxaloacetate => ADP + CO2 + Phosphoenolpyruvate  (cytosol)
   Genes: WP_046864535.1

Genes: WP_046862900.1, WP_046866549.1, WP_046862118.1, WP_048708266.1, WP_046861717.1, WP_046863391.1, WP_046863550.1, WP_046864967.1, WP_046864535.1

Subsystem: Anaplerotic Reactions